Glycine, serine and threonine metabolism in Saccharomyces cerevisiae S288C
Subsystem of Model Exported from COBRA Toolbox (hongzhonglu/yeast_GEM_multi_omics_analysis), a genome-scale metabolic model of Saccharomyces cerevisiae S288C. It holds 30 reactions and 21 genes.

1. aspartate kinase
   ATP + L-aspartate -> 4-phospho-L-aspartate + ADP  (cytoplasm)
   Genes: HOM3 [YER052C]

2. aspartate-semialdehyde dehydrogenase
   4-phospho-L-aspartate + H+ + NADPH -> L-aspartate 4-semialdehyde + NADP(+) + phosphate  (cytoplasm)
   Genes: HOM2 [YDR158W]

3. homoserine dehydrogenase (NADH)
   H+ + L-aspartate 4-semialdehyde + NADH -> L-homoserine + NAD  (cytoplasm)
   Genes: HOM6 [YJR139C]

4. homoserine kinase
   ATP + L-homoserine -> ADP + H+ + O-phospho-L-homoserine  (cytoplasm)
   Genes: THR1 [YHR025W]

5. threonine synthase
   H2O + O-phospho-L-homoserine -> L-threonine + phosphate  (cytoplasm)
   Genes: THR4 [YCR053W]

6. L-threonine deaminase
   L-threonine -> 2-oxobutanoate + ammonium  (cytoplasm)
   Genes: CHA1 [YCL064C]

7. homoserine dehydrogenase (NADP)
   H+ + L-aspartate 4-semialdehyde + NADPH -> L-homoserine + NADP(+)  (cytoplasm)
   Genes: HOM6 [YJR139C]

8. L-allo-threonine dehydrogenase
   L-allothreonine + NADP(+) <-> H+ + L-2-amino-3-oxobutanoate + NADPH  (cytoplasm)
   Genes: ORA1 [YMR226C]

9. glycine C-acetyltransferase
   CoA + L-2-amino-3-oxobutanoate -> acetyl-CoA + L-glycine  (cytoplasm)

10. glycine hydroxymethyltransferase
   L-serine + THF <-> 5,10-methylenetetrahydrofolate + H2O + L-glycine  (cytoplasm)
   Genes: SHM2 [YLR058C]
   Note: alternative MetaNetX ID MNXR124474 (PR #220)

11. L-2-amino-3-oxobutanoate decarboxylation (spontaneous)
   H+ + L-2-amino-3-oxobutanoate -> aminoacetone + CO2  (cytoplasm)

12. Aminoacetone:oxygen oxidoreductase(deaminating)(flavin-containing)
   aminoacetone + H2O + oxygen -> ammonium + hydrogen peroxide + methylglyoxal  (cytoplasm)

13. L-serine dehydrogenase
   L-serine + NADP(+) -> H+ + L-alpha-formylglycine + NADPH  (cytoplasm)
   Genes: ORA1 [YMR226C]

14. glycine hydroxymethyltransferase
   L-serine + THF <-> 5,10-methylenetetrahydrofolate + H2O + L-glycine  (cytoplasm)
   Genes: SHM1 [YBR263W]
   Note: alternative MetaNetX ID MNXR124474 (PR #220)

15. glycine cleavage system
   L-glycine + NAD + THF -> 5,10-methylenetetrahydrofolate + ammonium + CO2 + NADH  (cytoplasm)
   Genes: GCV3 [YAL044C] and GCV1 [YDR019C] and LPD1 [YFL018C] and GCV2 [YMR189W]

16. glycine-cleavage complex (lipoamide)
   H+ + L-glycine + lipoamide -> CO2 + S(8)-aminomethyldihydrolipoamide  (cytoplasm)
   Genes: GCV3 [YAL044C] and GCV1 [YDR019C] and LPD1 [YFL018C] and GCV2 [YMR189W]

17. glycine-cleavage system (lipoamide)
   S(8)-aminomethyldihydrolipoamide + THF -> 5,10-methylenetetrahydrofolate + ammonium + dihydrolipoamide  (cytoplasm)
   Genes: GCV3 [YAL044C] and GCV1 [YDR019C] and LPD1 [YFL018C] and GCV2 [YMR189W]

18. glycine-cleavage complex (lipoamide)
   dihydrolipoamide + NAD -> H+ + lipoamide + NADH  (cytoplasm)
   Genes: (GCV3 [YAL044C] and GCV1 [YDR019C] and LPD1 [YFL018C] and GCV2 [YMR189W]) or (KGD2 [YDR148C] and LPD1 [YFL018C] and KGD1 [YIL125W])

19. glycine-cleavage complex (lipoylprotein)
   L-glycine + lipoylprotein -> CO2 + S(8)-aminomethyldihydrolipoylprotein  (cytoplasm)
   Genes: GCV3 [YAL044C] and GCV1 [YDR019C] and LPD1 [YFL018C] and GCV2 [YMR189W]
   Note: model.S(606,395) curated (PR #222)

20. glycine-cleavage complex (lipoylprotein)
   H+ + S(8)-aminomethyldihydrolipoylprotein + THF -> 5,10-methylenetetrahydrofolate + ammonium + dihydrolipoylprotein  (cytoplasm)
   Genes: GCV3 [YAL044C] and GCV1 [YDR019C] and LPD1 [YFL018C] and GCV2 [YMR189W]
   Note: MetaNetX ID curated (PR #220) | KEGG ID curated (PR #220) | model.S(606,396) curated (PR #222)

21. glycine-cleavage complex (lipoylprotein)
   dihydrolipoylprotein + NAD -> H+ + lipoylprotein + NADH  (cytoplasm)
   Genes: GCV3 [YAL044C] and GCV1 [YDR019C] and LPD1 [YFL018C] and GCV2 [YMR189W]

22. L-threonine deaminase
   L-threonine -> 2-oxobutanoate + ammonium  (cytoplasm)
   Genes: ILV1 [YER086W]

23. phosphoglycerate dehydrogenase
   3-phosphonato-D-glycerate(3-) + NAD -> 3-phospho-hydroxypyruvate + H+ + NADH  (cytoplasm)
   Genes: SER3 [YER081W] or SER33 [YIL074C]

24. phosphoserine transaminase
   3-phospho-hydroxypyruvate + L-glutamate -> 2-oxoglutarate + 3-phospho-serine  (cytoplasm)
   Genes: SER1 [YOR184W]

25. phosphoglycerate dehydrogenase
   NAD + 2-hydroxyglutarate <-> 2-oxoglutarate + H+ + NADH  (cytoplasm)
   Genes: SER33 [YIL074C] or SER3 [YER081W]
   Note: metabolites observed in metabolomics data (PR #156)

26. phosphoserine phosphatase (L-serine)
   3-phospho-serine + H2O -> L-serine + phosphate  (cytoplasm)
   Genes: SER2 [YGR208W]

27. cystathionine beta-synthase
   L-homocysteine + L-serine -> H2O + L-cystathionine  (cytoplasm)
   Genes: CYS4 [YGR155W]

28. L-serine deaminase
   L-serine -> ammonium + pyruvate  (cytoplasm)
   Genes: CHA1 [YCL064C]

29. acid phosphatase / phosphotransferase
   H2O + O-phospho-L-threonine -> L-threonine + phosphate  (cytoplasm)

30. D-O-Phosphoserine phosphohydrolase
   H2O + O-phosphonatooxy-D-serine(2-) <-> phosphate + D-Serine  (cytoplasm)